Galactose metabolism in Bifidobacteriaceae bacterium NR043
Subsystem of 2676753.3 (emmamglass/bacterialvaginosis_interactions), a genome-scale metabolic model of Bifidobacteriaceae bacterium NR043. It holds 4 reactions and 6 genes.
The model file names no subsystems; reactions are grouped by the subsystem or pathway that their identifiers have in BiGG, VMH, KEGG or MetaCyc, so a group may be only a fragment of its pathway.
Gene identifiers with a prefix, such as gva:HMPREF0424_1119, appear to be sequence matches in KEGG and can belong to other species.

1. 4-epimerase (rxn38829_c), EC 5.1.3.2
   UDP-glucose ⇌ UDP-galactose  (cytosol)
   Genes: gva:HMPREF0424_1119

2. UDP-D-galactopyranose furanomutase (rxn00358_c), EC 5.4.99.9
   UDP-galactose ⇌ UDP-D-galacto-1,4-furanose  (cytosol)
   Genes: lacy:A4V08_23345 or gva:HMPREF0424_1179

3. Sucrose Alpha-Glucohydrolase (rxn33488_c), EC 3.2.1.10, 3.2.1.20, 3.2.1.26
   Sucrose + H2O ⇌ ALPHA-D-GLUCOSE + D-Fructose  (cytosol)
   Genes: gva:HMPREF0424_1332 or gwc:GWCH70_0704

4. Lactose galactohydrolase (rxn35560_c), EC 3.2.1.108
   beta-Lactose + H2O ⇌ beta D-Galactose + ALPHA-D-GLUCOSE  (cytosol)
   Genes: bbf:BBB_0459